beta-Lactam resistance - Vibrio sp. HB236076
KEGG pathway vih01501
Organism: Vibrio sp. HB236076 (Prokaryotes > Bacteria > other Gammaproteobacteria > Vibrio)
Projected from a reference pathway through KEGG orthologs, so not all of it need apply to this organism.
Only part of this genome's gene assignments is listed here.
Class: Human Diseases > Drug resistance: antimicrobial

[Interactions and regulation (reference wiring, genes placed by orthology)]
beta-Lactam antibiotics inhibits mrdA and tolC.
beta-Lactam antibiotics indirectly activates oppB/oppC/oppF.
oppB/oppC/oppF indirectly activates nagZ.

[Genes]
nagZ (AB0763_03840): beta-N-acetylhexosaminidase [K01207; EC 3.2.1.52]
mrdA (AB0763_10025): penicillin-binding protein 2 [K05515; EC 3.4.16.4]
oppF (AB0763_08545): oligopeptide transport system ATP-binding protein [K10823]
tolC (AB0763_03315): outer membrane protein [K12340]
oppB (AB0763_08560): oligopeptide transport system permease protein [K15581]
oppC (AB0763_08555): oligopeptide transport system permease protein [K15582]
